ROS detoxification in Enterococcus faecalis OG1RF ATCC 47077
Subsystem of AGORA2 Enterococcus faecalis OG1RF ATCC 47077, a genome-scale metabolic model of Enterococcus faecalis OG1RF ATCC 47077, version 2.01. It holds 3 reactions and 4 genes.

reaction | equation | compartment | EC | gene rule | PMID
Superoxide Dismutase | 2 H+ + 2 superoxide -> Hydrogen peroxide + O2 | cytosol | 1.15.1.1 | 474186.10.peg.343 | -
hydrogen peroxide reductase (thioredoxin) | Hydrogen peroxide + Reduced thioredoxin -> 2 H2O + Oxidized thioredoxin | cytosol | 1.11.1.7 | 474186.10.peg.459 or 474186.10.peg.1170 | -
Hydrogen-Peroxide:Hydrogen-Peroxide Oxidoreductase Ec:1.11.1.6 | 2 Hydrogen peroxide -> 2 H2O + O2 | cytosol | 1.11.1.6 | 474186.10.peg.1290 | -

Genes: 474186.10.peg.343, 474186.10.peg.459, 474186.10.peg.1170, 474186.10.peg.1290